One subsystem of RA8 (SystemsBioinformatics/pub-data), a genome-scale metabolic model of Pseudomonas putida KT2440: 10 reactions and 15 genes.

1. citrate synthase;, EC 2.3.3.16, 2.3.3.1
   acetyl-CoA + oxaloacetate + H2O -> citrate + CoA + H+  (system)
   Genes: PP_4194

2. aconitase;citrate hydro-lyase (cis-aconitate-forming);aconitate hydratase;citrate dehydratase;Cytoplasmic aconitate hydratase
   citrate <-> cis-aconitate + H2O  (system)
   Genes: PP_2112 or PP_2336 or PP_2339

3. aconitate hydratase;D-threo-isocitrate hydro-lyase (cis-aconitate-forming);aconitase
   cis-aconitate + H2O <-> D-threo-isocitrate  (system)
   Genes: PP_2112 or PP_2336 or PP_2339

4. isocitrate lyase, EC 4.1.3.1
   D-threo-isocitrate <-> glyoxylate + succinate  (system)
   Genes: PP_4116

5. malate synthase A;malate synthase G, EC 2.3.3.9
   acetyl-CoA + glyoxylate + H2O -> CoA + (S)-malate + H+  (system)
   Genes: PP_0356

6. malate dehydrogenase;malate dehydrogenase (NAD);malate dehydrogenase (NAD-linked), EC 1.1.1.37
   (S)-malate + NAD+ <-> NADH + oxaloacetate + H+  (system)
   Genes: PP_0654

7. fumarase;fumarase B;fumarate hydratase;fumarase C;;fumarase A, EC 4.2.1.2
   (S)-malate <-> fumarate + H2O  (system)
   Genes: PP_0897 or PP_0944 or PP_1755

8. isocitrate dehydrogenase;NADP-dependent isocitrate dehydrogenase;NADP+-dependent isocitrate dehydrogenase, EC 1.1.1.42
   NADP+ + D-threo-isocitrate <-> 2-oxoglutarate + CO2 + NADPH  (system)
   Genes: PP_4012

9. 2-oxoglutarate decarboxylase, EC 4.1.1.71
   2-oxoglutarate + H+ -> CO2 + succinate semialdehyde  (system)
   Genes: PP_1157 or PP_3365

10. succinate semialdehyde dehydrogenase;succinate-semialdehyde dehydrogenase (NADP+);NADP+-dependent succinate-semialdehyde dehydrogenase, EC 1.2.1.79
   NADP+ + succinate semialdehyde + H2O -> NADPH + 2 H+ + succinate  (system)
   Genes: PP_2488 or PP_4422

Subsystem: TCA cycle IV (2-oxoglutarate decarboxylase)